One subsystem of filtered-Reactions.tbl (DriesClose/Validation-PaRMMoSaHN), a genome-scale metabolic model of an organism or community that the file does not name: 11 reactions and 2 genes.

1. Adenosine:phosphate alpha-D-ribosyltransferase, EC 2.4.2.1
   Phosphate + Adenosine ⇌ Adenine + Ribose 1-phosphate  (cytosol)
   Genes: EABAIN_05330

2. Deoxyadenosine:orthophosphate ribosyltransferase, EC 2.4.2.1
   Phosphate + Deoxyadenosine ⇌ Adenine + deoxyribose-1-phosphate  (cytosol)
   Genes: EABAIN_05330

3. Deoxyguanosine:orthophosphate ribosyltransferase, EC 2.4.2.2, 2.4.2.4
   Phosphate + Deoxyguanosine ⇌ Guanine + deoxyribose-1-phosphate  (cytosol)
   Genes: EABAIN_05330 or EABAIN_07435

4. guanosine:phosphate alpha-D-ribosyltransferase, EC 2.4.2.1
   Phosphate + Guanosine ⇌ Ribose 1-phosphate + Guanine  (cytosol)
   Genes: EABAIN_05330

5. inosine:phosphate alpha-D-ribosyltransferase, EC 2.4.2.1
   Phosphate + Inosine ⇌ Ribose 1-phosphate + HYXN  (cytosol)
   Genes: EABAIN_05330

6. Deoxyinosine:orthophosphate ribosyltransferase, EC 2.4.2.2, 2.4.2.4
   Phosphate + Deoxyinosine ⇌ HYXN + deoxyribose-1-phosphate  (cytosol)
   Genes: EABAIN_05330 or EABAIN_07435

7. deoxyuridine:orthophosphate 2-deoxy-D-ribosyltransferase, EC 2.4.2.2, 2.4.2.4
   Phosphate + Deoxyuridine ⇌ Uracil + deoxyribose-1-phosphate  (cytosol)
   Genes: EABAIN_05330 or EABAIN_07435

8. purine-nucleoside:phosphate ribosyltransferase, EC 2.4.2.1
   Phosphate + Nebularine ⇌ Ribose 1-phosphate + Purine  (cytosol)
   Genes: EABAIN_05330

9. N-Ribosylnicotinamide:orthophosphate ribosyltransferase, EC 2.4.2.1
   Phosphate + N-Ribosylnicotinamide → H+ + Ribose 1-phosphate + Nicotinamide  (cytosol)
   Genes: EABAIN_05330

10. Nicotinate D-ribonucleoside:orthophosphate ribosyltransferase, EC 2.4.2.1
   Phosphate + Nicotinate D-ribonucleoside → H+ + Ribose 1-phosphate + Niacin  (cytosol)
   Genes: EABAIN_05330

11. Xanthosine:orthophosphate ribosyltransferase, EC 2.4.2.1
   Phosphate + Xanthosine → Ribose 1-phosphate + XAN  (cytosol)
   Genes: EABAIN_05330

Genes: EABAIN_05330, EABAIN_07435

Subsystem: fluoroacetate and fluorothreonine biosynthesis